# Cardiolipin Biosynthesis CL(15:0/20:0/23:0/24:0) (SMP0222161)

Organism: Homo sapiens
Category: Metabolite Pathway / Metabolic

## Description
Cardiolipin (CL) is an important component of the inner mitochondrial membrane where it constitutes about 20% of the total lipid composition. It is essential for the optimal function of numerous enzymes that are involved in mitochondrial energy metabolism (Wikipedia). Cardiolipin biosynthesis occurs mainly in the mitochondria, but there also exists an alternative synthesis route for CDP-diacylglycerol that takes place in the endoplasmic reticulum. This second route may supplement this pathway. All membrane-localized enzymes are coloured dark green in the image. First, dihydroxyacetone phosphate (or glycerone phosphate) from glycolysis is used by the cytosolic enzyme glycerol-3-phosphate dehydrogenase [NAD(+)] to synthesize sn-glycerol 3-phosphate. Second, the mitochondrial outer membrane enzyme glycerol-3-phosphate acyltransferase esterifies an acyl-group to the sn-1 position of sn-glycerol 3-phosphate to form 1-acyl-sn-glycerol 3-phosphate (lysophosphatidic acid or LPA). Third, the enzyme 1-acyl-sn-glycerol-3-phosphate acyltransferase converts LPA into phosphatidic acid (PA or 1,2-diacyl-sn-glycerol 3-phosphate) by esterifying an acyl-group to the sn-2 position of the glycerol backbone. PA is then transferred to the inner mitochondrial membrane to continue cardiolipin synthesis. Fourth, magnesium-dependent phosphatidate cytidylyltransferase catalyzes the conversion of PA into CDP-diacylglycerol. Fifth, CDP-diacylglycerol--glycerol-3-phosphate 3-phosphatidyltransferase synthesizes phosphatidylglycerophosphate (PGP). Sixth, phosphatidylglycerophosphatase and protein-tyrosine phosphatase dephosphorylates PGP to form phosphatidylglycerol (PG). Last, cardiolipin synthase catalyzes the synthesis of cardiolipin by transferring a phosphatidyl group from a second CDP-diacylglycerol to PG. It requires a divalent metal cation cofactor.

## Reactions among these elements
1. Dihydroxyacetone phosphate + NADH => Glycerol 3-phosphate + NAD; catalysed by Glycerol-3-phosphate dehydrogenase [NAD(+)], cytoplasmic (GPD1)
2. CDP-DG(15:0/15:0) + Glycerol 3-phosphate => PGP(15:0/15:0) + Cytidine monophosphate; catalysed by CDP-diacylglycerol--glycerol-3-phosphate 3-phosphatidyltransferase, mitochondrial

## Proteins
Glycerol-3-phosphate dehydrogenase [NAD(+)], cytoplasmic (GPD1, P21695); 1-Acyl-sn-glycerol-3-phosphate acyltransferase epsilon (AGPAT5, Q9NUQ2); Phosphatidate cytidylyltransferase 2 (CDS2, O95674); CDP-diacylglycerol--glycerol-3-phosphate 3-phosphatidyltransferase, mitochondrial (PGS1, Q32NB8); Phosphatidylglycerophosphatase and protein-tyrosine phosphatase 1 (PTPMT1, Q8WUK0); Cardiolipin synthase (CRLS1, Q9UJA2); Glycerol-3-phosphate acyltransferase

## Genes in the diagram
GPAM

## Metabolites
CDP-DG(15:0/15:0); Coenzyme A; Cytidine monophosphate; Cytidine triphosphate; Dihydroxyacetone phosphate; Glycerol 3-phosphate; Hydrogen Ion; LysoPA(15:0/0:0); NAD; NADH; Oleoyl-CoA; PA(15:0/15:0); PG(16:0/16:0); PGP(15:0/15:0); Phosphate; Pyrophosphate; Tetradecanoyl-CoA ; Water

## References
PMID 16678169, PMID 21173190, PMID 22409430, PMID 18238778, PMID 16460752, PMID 24549054, PMID 7772607, PMID 14702039, PMID 17974005